One subsystem of Path2Models BMID000000140411, a genome-scale metabolic model of Treponema azotonutricium (strain ATCC BAA-888 / DSM 13862 / ZAS-9): 6 reactions.
The model assigns no subsystems; reactions are grouped by the KEGG pathway of their KEGG reaction, so a group may be only a fragment of its pathway. Arrows are two-way because the pipeline did not curate directions.

- H2O + 3-Hydroxy-5,9,17-trioxo-4,5:9,10-disecoandrosta-1(10),2-dien-4-oate <=> H(+) + 2-Hydroxy-cis-hex-2,4-dienoate + 9,17-dioxo-1,2,3,4,10,19-hexanorandrostan-5-oate in the intracellular. 4,5:9,10-diseco-3-hydroxy-5,9,17-trioxoandrosta-1(10),2-diene-4-oate hydrolase ( (2Z,4Z)-2-hydroxyhexa-2,4-dienoate-forming) (EC 3.7.1.17), no gene assigned.
- H(+) + 3-Hydroxy-5,9,17-trioxo-4,5:9,10-disecoandrosta-1(10),2-dien-4-oate <=> 3,4-dihydroxy-9,10-secoandrosta-1,3,5(10)-triene-9,17-dione + dioxygen in the intracellular. 3,4-Dihydroxy-9,10-secoandrosta-1,3,5(10)-triene-9,17-dione:oxygen 4,5-oxidoreductase (decyclizing) (EC 1.13.11.25), no gene assigned.
- H(+) + H2O + 3,4-dihydroxy-9,10-secoandrosta-1,3,5(10)-triene-9,17-dione + flavin mononucleotide <=> FMNH2 + dioxygen + 3-hydroxy-9,10-secoandrosta-1,3,5(10)-triene-9,17-dione in the intracellular. 3-hydroxy-9,10-secoandrosta-1,3,5(10)-triene-9,17-dione,FMNH2:oxygen oxidoreductase (EC 1.14.14.12), no gene assigned.
- 3-hydroxy-9,10-secoandrosta-1,3,5(10)-triene-9,17-dione <=> 9alpha-hydroxyandrosta-1,4-diene-3,17-dione in the intracellular. R09885, no gene assigned.
- H2O + 9alpha-hydroxyandrosta-1,4-diene-3,17-dione + NAD(+) <=> H(+) + NADH(2-) + androsta-1,4-diene-3,17-dione + dioxygen in the intracellular. androsta-1,4-diene-3,17-dione,NADH:oxygen oxidoreductase (9alpha-hydroxylating) (EC 1.14.13.142), no gene assigned.
- androstenedione + an oxidized electron acceptor <=> AH2 + androsta-1,4-diene-3,17-dione in the intracellular. androstenedione:acceptor Delta1-oxidoreductase (EC 1.3.99.4), no gene assigned.

Subsystem: Steroid degradation